Organism: Homo sapiens
Category: Metabolic

Summary:
A triglyceride (TG, triacylglycerol, TAG, or triacylglyceride) is an ester derived from glycerol and three fatty acids. Triglycerides are the main constituents of body fat in humans and other animals, as well as vegetable fat. They are also present in the blood to enable the bidirectional transference of adipose fat and blood glucose from the liver, and are a major component of human skin oils. (Wikipedia) De novo biosynthesis of triglycerides is also known as the phosphatidic acid pathway, and it is mainly associated with the liver and adipose tissue. All membrane-localized enzymes are coloured dark green in the image. First, dihydroxyacetone phosphate (or glycerone phosphate) from glycolysis is used by the cytosolic enzyme glycerol-3-phosphate dehydrogenase [NAD(+)] to synthesize sn-glycerol 3-phosphate. Second, the mitochondrial outer membrane enzyme glycerol-3-phosphate acyltransferase esterifies an acyl-group to the sn-1 position of sn-glycerol 3-phosphate to form 1-acyl-sn-glycerol 3-phosphate (lysophosphatidic acid or LPA). The next three steps are localized to the endoplasmic reticulum membrane. The enzyme 1-acyl-sn-glycerol-3-phosphate acyltransferase converts LPA into phosphatidic acid (1,2-diacyl-sn-glycerol 3-phosphate) by esterifying an acyl-group to the sn-2 position of the glycerol backbone. Next, magnesium-dependent phosphatidate phosphatase catalyzes the conversion of phosphatidic acid into diacylglycerol. Last, the enzyme diacylglycerol O-acyltransferase synthesizes triacylglycerol from diacylglycerol and a fatty acyl-CoA.

Reactions and transport:
1. NADH + Dihydroxyacetone phosphate + Hydrogen Ion => NAD + Glycerol 3-phosphate; catalysed by Glycerol-3-phosphate dehydrogenase [NAD(+)], cytoplasmic (GPD1)
2. Oleoyl-CoA + Glycerol 3-phosphate => Coenzyme A + LPA(18:1(9Z)/0:0); catalysed by Glycerol-3-phosphate acyltransferase 1, mitochondrial (GPAM)
3. LPA(18:1(9Z)/0:0) + Dihomo-gamma-Linolenoyl-CoA => Coenzyme A + PA(18:1(9Z)/20:3(8Z,11Z,14Z)); catalysed by 1-acyl-sn-glycerol-3-phosphate acyltransferase alpha (AGPAT1)
4. Water + PA(18:1(9Z)/20:3(8Z,11Z,14Z)) => DG(18:1(9Z)/20:3(8Z,11Z,14Z)/0:0) + Phosphate; catalysed by Phosphatidate phosphatase LPIN1 (LPIN1)
5. DG(18:1(9Z)/20:3(8Z,11Z,14Z)/0:0) + Docosadienoyl-CoA => Coenzyme A + TG(18:1(9Z)/20:3(8Z,11Z,14Z)/22:2(13Z,16Z)); catalysed by Diacylglycerol O-acyltransferase 1 (DGAT1)

Linked pathways:
Glycolysis via Dihydroxyacetone phosphate

Proteins:
Glycerol-3-phosphate acyltransferase 1, mitochondrial (GPAM, Q9HCL2); Glycerol-3-phosphate dehydrogenase [NAD(+)], cytoplasmic (GPD1, P21695); 1-acyl-sn-glycerol-3-phosphate acyltransferase alpha (AGPAT1, Q99943); Diacylglycerol O-acyltransferase 1 (DGAT1, O75907); Phosphatidate phosphatase LPIN1 (LPIN1, Q14693)

Metabolites:
Coenzyme A; DG(18:1(9Z)/20:3(8Z,11Z,14Z)/0:0); Dihomo-gamma-Linolenoyl-CoA; Dihydroxyacetone phosphate; Docosadienoyl-CoA; Glycerol 3-phosphate; Hydrogen Ion; LPA(18:1(9Z)/0:0); NAD; NADH; Oleoyl-CoA; PA(18:1(9Z)/20:3(8Z,11Z,14Z)); Phosphate; TG(18:1(9Z)/20:3(8Z,11Z,14Z)/22:2(13Z,16Z)); Water

References:
PMID 18238778, PMID 21873652, PMID 16214399, PMID 8944226, PMID 24549054, PMID 7772607, PMID 14702039, PMID 17974005

Pathway: De Novo Triacylglycerol Biosynthesis TG(18:1(9Z)/20:3(8Z,11Z,14Z)/22:2(13Z,16Z)) (SMP0033192, PW034094)